One subsystem of 249188.3 (emmamglass/ProbioticsAndWomensHealth), a genome-scale metabolic model of Parahaemophilus pittmaniae: 12 reactions and 18 genes.
The model file names no subsystems; reactions are grouped by the subsystem or pathway that their identifiers have in BiGG, VMH, KEGG or MetaCyc, so a group may be only a fragment of its pathway.
The model names genes by KEGG entries, such as hpr:PARA_05120. These are probably homologs, not this organism's own genes.

1. Complex_II, EC 1.3.5.1
   Succinate + Q <-> Fumarate + QH2  (cytosol)
   Genes: hpr:PARA_05120 or hiu:HIB_09680 or hpit:NCTC13334_00173 or ddc:Dd586_0570 or caba:SBC2_75270 or hpit:NCTC13334_00172 or lhk:LHK_02418 or hpit:NCTC13334_00174

2. Fumarate Hydratase, EC 4.2.1.2
   L-Malate <-> H2O + Fumarate  (cytosol)
   Genes: hpit:NCTC13334_01793 or ccv:CCV52592_0433

3. Succinate Thiokinase, EC 6.2.1.5
   ATP + CoA + Succinate <-> ADP + Phosphate + Succinyl-CoA  (cytosol)
   Genes: hpit:NCTC13334_01815 or hpit:NCTC13334_01814

4. 2-oxoacid dehydrogenase family protein, EC 2.3.1.61
   Dihydrolipoamide-E + Succinyl-CoA <-> S-Succinyldihydrolipoamide-E + CoA  (cytosol)
   Genes: hpit:NCTC13334_01748

5. 2-oxoglutarate dehydrogenase E1 component, putative / oxoglutarate decarboxylase, putative / alpha-ketoglutaric dehydrogenase, putative, EC 1.2.4.2
   Enzyme N6-(lipoyl)lysine + 3-Carboxy-1-hydroxypropyl-ThPP <-> TPP + S-Succinyldihydrolipoamide-E  (cytosol)
   Genes: hpit:NCTC13334_01749

6. 2-Oxoglutarate Dehydrogenase E1 Component, Putative / Oxoglutarate Decarboxylase, Putative / Alpha-Ketoglutaric Dehydrogenase, Putative, EC 1.2.4.2
   2-Oxoglutarate + TPP + H+ -> 3-Carboxy-1-hydroxypropyl-ThPP + CO2  (cytosol)
   Genes: hpit:NCTC13334_01749

7. Malate Dehydrogenase (Nad), EC 1.1.1.299, 1.1.1.37
   L-Malate + NAD <-> Oxaloacetate + NADH + H+  (cytosol)
   Genes: hpit:NCTC13334_01550

8. Citrate Synthase, EC 2.3.3.1, 2.3.3.16, 2.3.3.3
   H2O + Acetyl-CoA + Oxaloacetate -> Citrate + CoA + H+  (cytosol)
   Genes: hpit:NCTC13334_01719

9. Aconitate Hydratase, EC 4.2.1.3, 4.2.1.4
   Citrate <-> H2O + cis-Aconitate  (cytosol)
   Genes: hpit:NCTC13334_01721

10. Aconitate Hydratase, Cytoplasmic, Putative / Citrate Hydro-Lyase/Aconitase, Putative, EC 4.2.1.3
   cis-Aconitate + H2O <-> Isocitrate  (cytosol)
   Genes: hpit:NCTC13334_01721

11. Isocitrate:Nadp+ Oxidoreductase, EC 1.1.1.42
   Isocitrate + NADP <-> NADPH + H+ + Oxalosuccinate  (cytosol)
   Genes: hpit:NCTC13334_01720

12. IDH (ambiguous), EC 1.1.1.42, 4.1.1.-
   Oxalosuccinate + H+ -> CO2 + 2-Oxoglutarate  (cytosol)
   Genes: hpit:NCTC13334_01720

Subsystem: Citrate cycle (TCA cycle)